Pathway: Carbon metabolism - Alteromonas sp. B31-7
KEGG pathway altb01200
Organism: Alteromonas sp. B31-7 (Prokaryotes > Bacteria > other Gammaproteobacteria > Alteromonas)
The steps and any description are KEGG's general ones. This genome's genes are matched to them by orthology.
Only part of this genome's gene assignments is listed here.
Class: Pathway map

Carbon metabolism is the most basic aspect of life. This map presents an overall view of central carbon metabolism, where the number of carbons is shown for each compound denoted by a circle, excluding a cofactor (CoA, CoM, THF, or THMPT) that is replaced by an asterisk. The map contains carbon utilization pathways of glycolysis (map00010), pentose phosphate pathway (map00030), and citrate cycle (map00020), and six known carbon fixation pathways (map00710 and map00720) as well as some pathways of methane metabolism (map00680). The six carbon fixation pathways are: (1) reductive pentose phosphate cycle (Calvin cycle) in plants and cyanobacteria that perform oxygenic photosynthesis, (2) reductive citrate cycle in photosynthetic green sulfur bacteria and some chemolithoautotrophs, (3) 3-hydroxypropionate bi-cycle in photosynthetic green nonsulfur bacteria, two variants of 4-hydroxybutyrate pathways in Crenarchaeota called (4) hydroxypropionate-hydroxybutyrate cycle and (5) dicarboxylate-hydroxybutyrate cycle, and (6) reductive acetyl-CoA pathway in methanogenic bacteria.

## Pentose phosphate pathway (Pentose phosphate cycle) (module M00004, complete in this genome)
1. beta-D-Glucose 6-phosphate => D-Glucono-1,5-lactone 6-phosphate. beta-D-Glucose 6-phosphate + NADP+ <=> D-Glucono-1,5-lactone 6-phosphate + NADPH + H+ (R02736, EC 1.1.1.363, 1.1.1.49). Catalysed by glucose-6-phosphate 1-dehydrogenase: zwf (IUA53_07660). Alternatively: beta-D-Glucose 6-phosphate + NAD+ <=> D-Glucono-1,5-lactone 6-phosphate + NADH + H+ (R10907, EC 1.1.1.363). Catalysed by glucose-6-phosphate 1-dehydrogenase: zwf.
2. D-Glucono-1,5-lactone 6-phosphate => 6-Phospho-D-gluconate. D-Glucono-1,5-lactone 6-phosphate + H2O <=> 6-Phospho-D-gluconate (R02035, EC 3.1.1.31). Catalysed by 6-phosphogluconolactonase: pgl (IUA53_07665).
3. 6-Phospho-D-gluconate => D-Ribulose 5-phosphate. 6-Phospho-D-gluconate + NADP+ <=> D-Ribulose 5-phosphate + CO2 + NADPH + H+ (R01528, EC 1.1.1.44). Catalysed by 6-phosphogluconate dehydrogenase: gndA (IUA53_07710). Alternatively: 6-Phospho-D-gluconate + NAD+ <=> D-Ribulose 5-phosphate + CO2 + NADH + H+ (R10221, EC 1.1.1.343). Catalysed by 6-phosphogluconate dehydrogenase: gndA.
4. D-Ribulose 5-phosphate <=> D-Xylulose 5-phosphate (R01529, EC 5.1.3.1). Catalysed by ribulose-phosphate 3-epimerase: rpe (IUA53_17970).
5. From the product of step 3: D-Ribulose 5-phosphate <=> D-Ribose 5-phosphate. D-Ribose 5-phosphate <=> D-Ribulose 5-phosphate (R01056, EC 5.3.1.6). Catalysed by ribose 5-phosphate isomerase A: rpiA (IUA53_05050).
6. D-Ribose 5-phosphate + D-Xylulose 5-phosphate <=> Sedoheptulose 7-phosphate + D-Glyceraldehyde 3-phosphate. Sedoheptulose 7-phosphate + D-Glyceraldehyde 3-phosphate <=> D-Ribose 5-phosphate + D-Xylulose 5-phosphate (R01641, EC 2.2.1.1). Catalysed by transketolase: tkt (IUA53_05375), tkt (IUA53_16140).
7. Sedoheptulose 7-phosphate + D-Glyceraldehyde 3-phosphate <=> D-Erythrose 4-phosphate + D-Fructose 6-phosphate (R08575, EC 2.2.1.2). Catalysed by transaldolase: tal (IUA53_04580), tal (IUA53_05355).
8. D-Erythrose 4-phosphate + D-Xylulose 5-phosphate <=> D-Fructose 6-phosphate + D-Glyceraldehyde 3-phosphate. D-Fructose 6-phosphate + D-Glyceraldehyde 3-phosphate <=> D-Erythrose 4-phosphate + D-Xylulose 5-phosphate (R01067, EC 2.2.1.1). Catalysed by transketolase: tkt.
9. D-Fructose 6-phosphate <=> alpha-D-Glucose 6-phosphate. alpha-D-Glucose 6-phosphate <=> D-Fructose 6-phosphate (R13199, EC 5.3.1.9). Catalysed by glucose-6-phosphate isomerase: pgi (IUA53_04575).
10. alpha-D-Glucose 6-phosphate <=> beta-D-Glucose 6-phosphate (R02739, EC 5.3.1.9). Catalysed by glucose-6-phosphate isomerase: pgi.

## Glycolysis (Embden-Meyerhof pathway), glucose => pyruvate (module M00001, complete in this genome)
1. alpha-D-Glucose => alpha-D-Glucose 6-phosphate. ATP + alpha-D-Glucose <=> ADP + alpha-D-Glucose 6-phosphate (R01786, EC 2.7.1.2). Catalysed by glucokinase: glk (IUA53_07675).
2. alpha-D-Glucose 6-phosphate <=> D-Fructose 6-phosphate. Reaction R13199 (pgi), as in step 9 of module M00004.
3. D-Fructose 6-phosphate => D-Fructose 1,6-bisphosphate. ATP + D-Fructose 6-phosphate <=> ADP + D-Fructose 1,6-bisphosphate (R00756, EC 2.7.1.11). Catalysed by 6-phosphofructokinase 1: IUA53_09245.
4. D-Fructose 1,6-bisphosphate <=> Glycerone phosphate + D-Glyceraldehyde 3-phosphate. Reaction R01068.
5. Glycerone phosphate <=> D-Glyceraldehyde 3-phosphate. Reaction R01015.
6. D-Glyceraldehyde 3-phosphate <=> 3-Phospho-D-glyceroyl phosphate. Reaction R01061 or R01063.
7. 3-Phospho-D-glyceroyl phosphate <=> 3-Phospho-D-glycerate. Reaction R01512.
8. 3-Phospho-D-glycerate <=> 2-Phospho-D-glycerate. 2-Phospho-D-glycerate <=> 3-Phospho-D-glycerate (R01518, EC 5.4.2.11). Catalysed by 2,3-bisphosphoglycerate-dependent phosphoglycerate mutase: gpmA (IUA53_18250).
9. 2-Phospho-D-glycerate <=> Phosphoenolpyruvate. 2-Phospho-D-glycerate <=> Phosphoenolpyruvate + H2O (R00658, EC 4.2.1.11). Catalysed by enolase 1/2/3: eno (IUA53_15605).
10. Phosphoenolpyruvate => Pyruvate. ATP + Pyruvate <=> ADP + Phosphoenolpyruvate (R00200, EC 2.7.1.40). Catalysed by pyruvate kinase: pyk (IUA53_07650).

## Methylcitrate cycle (module M00982, complete in this genome)
1. Oxaloacetate + Propanoyl-CoA <=> 2-Methylcitrate. 2-Methylcitrate + CoA <=> Propanoyl-CoA + Oxaloacetate + H2O (R00931, EC 2.3.3.5). Catalysed by 2-methylcitrate synthase: prpC (IUA53_04405).
2. 2-Methylcitrate => 2-Methyl-trans-aconitate. 2-Methylcitrate <=> 2-Methyl-trans-aconitate + H2O (R11263, EC 4.2.1.117). Catalysed by 2-methylcitrate dehydratase (2-methyl-trans-aconitate forming): acnD (IUA53_04400).
3. 2-Methyl-trans-aconitate <=> (Z)-But-2-ene-1,2,3-tricarboxylate (R11264, EC 5.3.3.-). Catalysed by 2-methylaconitate isomerase: prpF (IUA53_04395).
4. (Z)-But-2-ene-1,2,3-tricarboxylate <=> (2S,3R)-3-Hydroxybutane-1,2,3-tricarboxylate. (2S,3R)-3-Hydroxybutane-1,2,3-tricarboxylate <=> (Z)-But-2-ene-1,2,3-tricarboxylate + H2O (R04425, EC 4.2.1.99). Catalysed by aconitate hydratase A / 2-methylisocitrate dehydratase: acnA (IUA53_18245).
5. (2S,3R)-3-Hydroxybutane-1,2,3-tricarboxylate <=> Succinate. (2S,3R)-3-Hydroxybutane-1,2,3-tricarboxylate <=> Pyruvate + Succinate (R00409, EC 4.1.3.30). Catalysed by methylisocitrate lyase: prpB (IUA53_04410).
6. Succinate <=> Fumarate. Quinone + Succinate <=> Hydroquinone + Fumarate (R02164, EC 1.3.5.1). Catalysed by succinate dehydrogenase flavoprotein subunit: sdhA (IUA53_09020); succinate dehydrogenase iron-sulfur subunit: IUA53_09025; succinate dehydrogenase cytochrome b subunit: sdhC (IUA53_09010); succinate dehydrogenase membrane anchor subunit: sdhD (IUA53_09015).
7. Fumarate <=> (S)-Malate. Reaction R01082.
8. (S)-Malate <=> Oxaloacetate. (S)-Malate + NAD+ <=> Oxaloacetate + NADH + H+ (R00342, EC 1.1.1.37). Catalysed by malate dehydrogenase: mdh (IUA53_02990).

## Glycine cleavage system (module M00621, complete in this genome)
1. Glycine + Lipoylprotein <=> [Protein]-S8-aminomethyldihydrolipoyllysine + CO2 (R03425, EC 1.4.4.2). Catalysed by glycine cleavage system P protein (glycine dehydrogenase): gcvP (IUA53_05120).
2. [Protein]-S8-aminomethyldihydrolipoyllysine + Tetrahydrofolate <=> Dihydrolipoylprotein + 5,10-Methylenetetrahydrofolate + Ammonia (R04125, EC 2.1.2.10). Catalysed by glycine cleavage system T protein (aminomethyltransferase): gcvT (IUA53_05110).
3. Dihydrolipoylprotein => Lipoylprotein. Dihydrolipoylprotein + NAD+ <=> Lipoylprotein + NADH + H+ (R03815, EC 1.8.1.4). Catalysed by dihydrolipoyl dehydrogenase: lpdA (IUA53_05005).
4. From the substrate of step 2: Glycine + Tetrahydrofolate => Ammonia + 5,10-Methylenetetrahydrofolate. Glycine + Tetrahydrofolate + NAD+ <=> 5,10-Methylenetetrahydrofolate + Ammonia + CO2 + NADH + H+ (R01221, EC 1.4.1.27). Catalysed by glycine cleavage system P protein (glycine dehydrogenase): gcvP; dihydrolipoyl dehydrogenase: lpdA; glycine cleavage system T protein (aminomethyltransferase): gcvT; glycine cleavage system H protein: gcvH (IUA53_05115).

## Serine biosynthesis, glycerate-3P => serine (module M00020, complete in this genome)
1. 3-Phospho-D-glycerate => 3-Phosphonooxypyruvate. 3-Phospho-D-glycerate + NAD+ <=> 3-Phosphonooxypyruvate + NADH + H+ (R01513, EC 1.1.1.95). Catalysed by D-3-phosphoglycerate dehydrogenase / 2-oxoglutarate reductase: serA (IUA53_05045).
2. 3-Phosphonooxypyruvate => O-Phospho-L-serine. O-Phospho-L-serine + 2-Oxoglutarate <=> 3-Phosphonooxypyruvate + L-Glutamate (R04173, EC 2.6.1.52). Catalysed by phosphoserine aminotransferase: serC (IUA53_10340).
3. O-Phospho-L-serine => L-Serine. O-Phospho-L-serine + H2O <=> L-Serine + Orthophosphate (R00582, EC 3.1.3.3). Catalysed by phosphoserine phosphatase: serB (IUA53_06590).

## Citrate cycle, first carbon oxidation, oxaloacetate => 2-oxoglutarate (module M00010, complete in this genome)
1. Oxaloacetate + Acetyl-CoA <=> Citrate. Citrate + CoA <=> Acetyl-CoA + H2O + Oxaloacetate (R00351, EC 2.3.3.5). Catalysed by 2-methylcitrate synthase: prpC.
2. Citrate => Isocitrate. Citrate <=> cis-Aconitate + H2O (R01325, EC 4.2.1.3). Catalysed by aconitate hydratase A / 2-methylisocitrate dehydratase: acnA. Then: Isocitrate <=> cis-Aconitate + H2O (R01900, EC 4.2.1.3). Catalysed by aconitate hydratase A / 2-methylisocitrate dehydratase: acnA. Alternatively: Citrate <=> Isocitrate (R01324, EC 4.2.1.3). Catalysed by aconitate hydratase A / 2-methylisocitrate dehydratase: acnA.
3. Isocitrate => 2-Oxoglutarate. Reaction R01899 then R00268 or R00267 or R00709.

## Phosphate acetyltransferase-acetate kinase pathway, acetyl-CoA => acetate (module M00579, complete in this genome)
1. Acetyl-CoA <=> Acetyl phosphate. Acetyl-CoA + Orthophosphate <=> CoA + Acetyl phosphate (R00230, EC 2.3.1.8). Catalysed by phosphate acetyltransferase: pta (IUA53_12005).
2. Acetyl phosphate <=> Acetate. ATP + Acetate <=> ADP + Acetyl phosphate (R00315, EC 2.7.2.1). Catalysed by acetate kinase: IUA53_12010.

## C4-dicarboxylic acid cycle, phosphoenolpyruvate carboxykinase type (module M00170, partly present)
1. Phosphoenolpyruvate => Oxaloacetate. Orthophosphate + Oxaloacetate <=> H2O + Phosphoenolpyruvate + CO2 (R00345, EC 4.1.1.31). Catalysed by phosphoenolpyruvate carboxylase: ppc (IUA53_03005).
2. Oxaloacetate <=> L-Aspartate. Reaction R00355.
3. L-Aspartate <=> Oxaloacetate. Reaction R00355.
4. Oxaloacetate => Phosphoenolpyruvate. ATP + Oxaloacetate <=> ADP + Phosphoenolpyruvate + CO2 (R00341, EC 4.1.1.49). Catalysed by phosphoenolpyruvate carboxykinase (ATP): IUA53_19495.

## Further reactions
- Acetyl-CoA => Malonyl-CoA. ATP + Acetyl-CoA + HCO3- <=> ADP + Orthophosphate + Malonyl-CoA (R00742, EC 6.4.1.2). Catalysed by acetyl-CoA carboxylase, biotin carboxylase subunit: accC (IUA53_19370).
- 3-Hydroxypropionyl-CoA => Propenoyl-CoA. 3-Hydroxypropionyl-CoA <=> Propenoyl-CoA + H2O (R03045, EC 4.2.1.17). Catalysed by 3-hydroxyacyl-CoA dehydrogenase / enoyl-CoA hydratase / 3-hydroxybutyryl-CoA epimerase: fadJ (IUA53_12980); 3-hydroxyacyl-CoA dehydrogenase / enoyl-CoA hydratase / 3-hydroxybutyryl-CoA epimerase / enoyl-CoA isomerase: fadB (IUA53_17290).
- Crotonoyl-CoA <=> (S)-3-Hydroxybutanoyl-CoA. (S)-3-Hydroxybutanoyl-CoA <=> Crotonoyl-CoA + H2O (R03026, EC 4.2.1.17). Catalysed by 3-hydroxyacyl-CoA dehydrogenase / enoyl-CoA hydratase / 3-hydroxybutyryl-CoA epimerase: fadJ; 3-hydroxyacyl-CoA dehydrogenase / enoyl-CoA hydratase / 3-hydroxybutyryl-CoA epimerase / enoyl-CoA isomerase: fadB.
- (S)-3-Hydroxybutanoyl-CoA <=> Acetoacetyl-CoA. (S)-3-Hydroxybutanoyl-CoA + NAD+ <=> Acetoacetyl-CoA + NADH + H+ (R01975, EC 1.1.1.35). Catalysed by 3-hydroxyacyl-CoA dehydrogenase / enoyl-CoA hydratase / 3-hydroxybutyryl-CoA epimerase: fadJ; 3-hydroxyacyl-CoA dehydrogenase / enoyl-CoA hydratase / 3-hydroxybutyryl-CoA epimerase / enoyl-CoA isomerase: fadB; 3-hydroxyacyl-CoA dehydrogenase: IUA53_08050.
- Acetoacetyl-CoA <=> Acetyl-CoA. 2 Acetyl-CoA <=> CoA + Acetoacetyl-CoA (R00238, EC 2.3.1.9). Catalysed by acetyl-CoA C-acetyltransferase: IUA53_11150.
- Succinate <=> Succinyl-CoA. ATP + Succinate + CoA <=> ADP + Orthophosphate + Succinyl-CoA (R00405, EC 6.2.1.5). Catalysed by succinyl-CoA synthetase alpha subunit: sucD (IUA53_09045); succinyl-CoA synthetase beta subunit: sucC (IUA53_09040).
- Hydrogen peroxide => Oxygen. 2 Hydrogen peroxide <=> Oxygen + 2 H2O (R00009, EC 1.11.1.6). Catalysed by catalase: IUA53_02840, IUA53_12605.
- D-Glycerate => 3-Phospho-D-glycerate. ATP + D-Glycerate <=> ADP + 3-Phospho-D-glycerate (R01514, EC 2.7.1.31). Catalysed by D-glycerate 3-kinase: IUA53_10540.
- Acetate => Acetyl-CoA. ATP + Acetate + CoA <=> AMP + Diphosphate + Acetyl-CoA (R00235, EC 6.2.1.1). Catalysed by acetyl-CoA synthetase: acs (IUA53_02870).
- 10-Formyltetrahydrofolate => 5,10-Methenyltetrahydrofolate. 5,10-Methenyltetrahydrofolate + H2O <=> 10-Formyltetrahydrofolate + H+ (R01655, EC 3.5.4.9). Catalysed by methylenetetrahydrofolate dehydrogenase (NADP+) / methenyltetrahydrofolate cyclohydrolase: folD (IUA53_06325).
- 5,10-Methenyltetrahydrofolate => 5,10-Methylenetetrahydrofolate. 5,10-Methylenetetrahydrofolate + NADP+ <=> 5,10-Methenyltetrahydrofolate + NADPH (R01220, EC 1.5.1.5). Catalysed by methylenetetrahydrofolate dehydrogenase (NADP+) / methenyltetrahydrofolate cyclohydrolase: folD.
- 5,10-Methylenetetrahydrofolate => 5-Methyltetrahydrofolate. 5-Methyltetrahydrofolate + NAD+ <=> 5,10-Methylenetetrahydrofolate + NADH + H+ (R07168, EC 1.5.1.54). Catalysed by methylenetetrahydrofolate reductase (NADH): metF (IUA53_02245).
- 2-Dehydro-3-deoxy-D-gluconate => 2-Dehydro-3-deoxy-6-phospho-D-gluconate. ATP + 2-Dehydro-3-deoxy-D-gluconate <=> ADP + 2-Dehydro-3-deoxy-6-phospho-D-gluconate (R01541, EC 2.7.1.45). Catalysed by 2-dehydro-3-deoxygluconokinase: IUA53_03565.
- L-Serine => O-Acetyl-L-serine. L-Serine + Acetyl-CoA <=> O-Acetyl-L-serine + CoA (R00586, EC 2.3.1.30). Catalysed by serine O-acetyltransferase: cysE (IUA53_01020), cysE (IUA53_06175).
- Pyruvate => Acetyl-CoA. Pyruvate + CoA + NAD+ <=> Acetyl-CoA + CO2 + NADH + H+ (R00209, EC 1.2.1.104). Catalysed by pyruvate dehydrogenase E1 component: aceE (IUA53_04995); dihydrolipoyl dehydrogenase: lpdA; pyruvate dehydrogenase E2 component (dihydrolipoyllysine-residue acetyltransferase): aceF (IUA53_05000).
- 2-Oxoglutarate => Succinyl-CoA. 2-Oxoglutarate + CoA + NAD+ <=> Succinyl-CoA + CO2 + NADH + H+ (R08549, EC 1.2.1.105). Catalysed by 2-oxoglutarate dehydrogenase E1 component: sucA (IUA53_09030); dihydrolipoyl dehydrogenase: lpdA; 2-oxoglutarate dehydrogenase E2 component (dihydrolipoamide succinyltransferase): odhB (IUA53_09035).
- alpha-D-Glucose 6-phosphate <=> beta-D-Fructose 6-phosphate (R02740, EC 5.3.1.9). Catalysed by glucose-6-phosphate isomerase: pgi.
- L-Serine => Ammonia + Pyruvate. L-Serine <=> Pyruvate + Ammonia (R00220, EC 4.3.1.19). Catalysed by threonine dehydratase: IUA53_03175.
- D-Gluconic acid => 6-Phospho-D-gluconate. ATP + D-Gluconic acid <=> ADP + 6-Phospho-D-gluconate (R01737, EC 2.7.1.12). Catalysed by gluconokinase: IUA53_03080.
- Formaldehyde => Formate. S-Formylglutathione + H2O <=> Formate + Glutathione (R00527, EC 3.1.2.12). Catalysed by S-formylglutathione hydrolase: fghA (IUA53_03285).

## Modules complete in this genome
- Serine biosynthesis, glycerate-3P => serine (M00020)
- Cysteine biosynthesis, serine => cysteine (M00021)
- Citrate cycle, first carbon oxidation, oxaloacetate => 2-oxoglutarate (M00010)
- Citrate cycle, second carbon oxidation, 2-oxoglutarate => oxaloacetate (M00011)
- Glyoxylate cycle (M00012)
- Glycolysis, core module involving three-carbon compounds (M00002)
- Pentose phosphate pathway (Pentose phosphate cycle) (M00004)
- Pentose phosphate pathway, oxidative phase, glucose-6P => ribulose-5P (M00006)
- Glycolysis (Embden-Meyerhof pathway), glucose => pyruvate (M00001)
- Pentose phosphate pathway, non-oxidative phase, fructose-6P => ribose-5P (M00007)
- Entner-Doudoroff pathway, glucose-6P => glyceraldehyde-3P + pyruvate (M00008)
- Glycine cleavage system (M00621)
- Phosphate acetyltransferase-acetate kinase pathway, acetyl-CoA => acetate (M00579)
- CAM (Crassulacean acid metabolism), dark (M00168)
- Pyruvate oxidation, pyruvate => acetyl-CoA (M00307)
- Methylcitrate cycle (M00982)
